One subsystem of B_thetaiotaomicron_VPI5482 (cumbof/muODE), a genome-scale metabolic model of an organism or community that the file does not name: 5 reactions and 1 gene.

1. GTP 7,8-8,9-dihydrolase, EC 3.5.4.16
   H2O + GTP => 2 H+ + Formate + 7,8-Dihydroneopterin 3'-triphosphate  (cytosol)
   Genes: NC_004663_1_4034

2. formamidopyrimidine nucleoside triphosphate amidohydrolase, EC 3.5.4.16
   H2O + Formamidopyrimidine nucleoside triphosphate <=> H+ + Formate + 2,5-Diaminopyrimidine nucleoside triphosphate  (cytosol)
   Genes: NC_004663_1_4034

3. 2,5-Diaminopyrimidine nucleoside triphosphate mutase, EC 3.5.4.16
   2,5-Diaminopyrimidine nucleoside triphosphate <=> 2,5-Diamino-6-(5'-triphosphoryl-3',4'-trihydroxy-2'-oxopentyl)- amino-4-oxopyrimidine  (cytosol)
   Genes: NC_004663_1_4034

4. 2-Amino-4-hydroxy-6-(erythro-1,2,3-trihydroxypropyl) dihydropteridine triphosphate hydrolase, EC 3.5.4.16
   2,5-Diamino-6-(5'-triphosphoryl-3',4'-trihydroxy-2'-oxopentyl)- amino-4-oxopyrimidine => H2O + 7,8-Dihydroneopterin 3'-triphosphate  (cytosol)
   Genes: NC_004663_1_4034

5. GTP 8,9-hydrolase, EC 3.5.4.16
   H2O + GTP => H+ + Formamidopyrimidine nucleoside triphosphate  (cytosol)
   Genes: NC_004663_1_4034

Subsystem: 6-hydroxymethyl-dihydropterin diphosphate biosynthesis IV (Plasmodium)